# C5-Branched dibasic acid metabolism - Bacillus thuringiensis serovar kurstaki HD73
KEGG pathway btt00660
Organism: Bacillus thuringiensis serovar kurstaki HD73 (Prokaryotes > Bacteria > Bacilli > Bacillus)
The steps and any description are KEGG's general ones. This genome's genes are matched to them by orthology.
Class: Metabolism > Carbohydrate metabolism

[Isoleucine biosynthesis, pyruvate => 2-oxobutanoate (module M00535, partly present)]
(1) Pyruvate => (R)-2-Methylmalate. Reaction R07399. No gene is listed for this step.
(2) (R)-2-Methylmalate <=> 2-Methylmaleate. (R)-2-Methylmalate <=> 2-Methylmaleate + H2O (R03896, EC 4.2.1.35). Catalysed by 3-isopropylmalate/(R)-2-methylmalate dehydratase large subunit: HD73_1632; 3-isopropylmalate/(R)-2-methylmalate dehydratase small subunit: HD73_1633.
(3) 2-Methylmaleate <=> D-erythro-3-Methylmalate. 2-Methylmaleate + H2O <=> D-erythro-3-Methylmalate (R03898, EC 4.2.1.35). Catalysed by 3-isopropylmalate/(R)-2-methylmalate dehydratase large subunit: HD73_1632; 3-isopropylmalate/(R)-2-methylmalate dehydratase small subunit: HD73_1633.
(4) D-erythro-3-Methylmalate <=> 2-Oxobutanoate. 2-Oxobutanoate + CO2 + NADH + H+ <=> D-erythro-3-Methylmalate + NAD+ (R00994, EC 1.1.1.85). Catalysed by 3-isopropylmalate dehydrogenase: HD73_1631.

[Further reactions]
- Pyruvate => (S)-2-Acetolactate. (S)-2-Acetolactate + CO2 <=> 2 Pyruvate (R00226, EC 2.2.1.6). Catalysed by acetolactate synthase I/II/III large subunit: HD73_1627, HD73_2026, HD73_1000; acetolactate synthase I/III small subunit: HD73_1628, HD73_2027.
- (S)-2-Acetolactate => (R)-Acetoin. (S)-2-Acetolactate <=> (R)-Acetoin + CO2 (R02948, EC 4.1.1.5). Catalysed by acetolactate decarboxylase: HD73_1001.
- Itaconate <=> Itaconyl-CoA. ATP + Itaconate + CoA <=> ADP + Orthophosphate + Itaconyl-CoA (R02404, EC 6.2.1.5). Catalysed by succinyl-CoA synthetase alpha subunit: HD73_4118; succinyl-CoA synthetase beta subunit: HD73_4119.

[Compounds on the reference map, across all species]
Pyruvate; Acetyl-CoA; L-Glutamate; 2-Oxoglutarate; Acetate; Glyoxylate; Propanoyl-CoA; 2-Oxobutanoate; cis-Aconitate; Itaconate; Itaconyl-CoA; 4-Methylene-L-glutamate; (R)-Acetoin; (3S)-Citramalyl-CoA; 4-Methylene-L-glutamine; Mesaconate; 2-Methylmaleate; trans-Aconitate; (R)-2-Methylmalate; (S)-2-Methylmalate; 2-Hydroxyglutarate; Propanoyl phosphate; L-threo-3-Methylaspartate; (S)-2-Acetolactate; L-erythro-3-Methylmalyl-CoA; 2-Methylfumaryl-CoA; L-threo-3-Methylmalate; Methyloxaloacetate; D-threo-3-Methylmalate; D-erythro-3-Methylmalate; Parapyruvate; 4-Hydroxy-4-methylglutamate; 4-Methylene-2-oxoglutarate; 4-Methyl-L-glutamate; 2-Hydroxyparaconate

[Related pathways]
- Glycolysis / Gluconeogenesis; Citrate cycle (TCA cycle); Alanine, aspartate and glutamate metabolism; Valine, leucine and isoleucine biosynthesis; Pyruvate metabolism; Propanoate metabolism; Nicotinate and nicotinamide metabolism
